Phosphatidylethanolamine Biosynthesis PE(PGJ2/16:0) (SMP0127672, PW129291)

Organism: Homo sapiens
Category: Metabolite Pathway / Metabolic

Description:
Phosphatidylethanolamines (PE) are a class of phospholipids that incorporate a phosphoric acid headgroup into a diacylglycerol backbone. They are the second most abundant phospholipid in eukaryotic cell membranes, and contrary to phosphatidylcholine, it is concentrated with phosphatidylserine in the cell membrane's inner leaflet. In Homo sapiens, there exist two phosphatidylethanolamine biosynthesis pathways. In the visualization, all enzymes that are dark green in colour are membrane-localized. The first pathway synthesizes phosphatidylethanolamine from ethanolamine via the Kennedy pathway. First, the cytosol-localized enzyme choline/ethanolamine kinase catalyzes the conversion of choline into phosphocholine. Second, choline-phosphate cytidylyltransferase, localized to the endoplasmic reticulum membrane, catalyzes the conversion of phosphocholine to CDP-choline. Last, choline/ethanolaminephosphotransferase catalyzes phosphatidylcholine biosynthesis from CDP-choline. It requires either magnesium or manganese ions as cofactors. Phosphatidylethanolamine is also synthesized from phosphatidylserine at the mitochondrial inner membrane by phosphatidylserine decarboxylase. Phosphatidylserine, itself, is synthesized using a base-exchange reaction with phosphatidylcholine. This reaction is catalyzed by phosphatidylserine synthase which is located in the endoplasmic reticulum membrane.

Reactions among these elements:
1. Ethanolamine + Adenosine triphosphate => O-Phosphoethanolamine + Adenosine diphosphate + Hydrogen Ion; enzyme: Choline/ethanolamine kinase (CHKA)
2. Cytidine triphosphate + O-Phosphoethanolamine => Pyrophosphate + CDP-ethanolamine; enzyme: Ethanolamine-phosphate cytidylyltransferase (PCYT2)

Proteins:
Choline/ethanolamine kinase (CHKB, Q9Y259); Ethanolamine-phosphate cytidylyltransferase (PCYT2, Q99447); PhosphatidylSerine SYnthase; Choline/EthanolaminePhosphoTransferase

Genes in the diagram:
CHKA, PTDSS1, PISD, CEPT1

Metabolites:
Adenosine diphosphate; Adenosine triphosphate; Carbon dioxide; CDP-ethanolamine; Choline; Cytidine monophosphate; Cytidine triphosphate; Ethanolamine; Hydrogen Ion; L-Serine; O-Phosphoethanolamine; Phosphatidylcholine; Pyrophosphate

References:
PMID 22791820, PMID 10893425, PMID 19915674, PMID 1618328, PMID 16554811, PMID 15489334, PMID 9083101, PMID 14702039